agita_genomic (mishakula-group/Dechloromonas_agitata_GSM): Rubisco shunt
Organism: an organism or community that the file does not name
25 reactions and 6 genes.

1. 2-phospho-D-glycerate hydro-lyase (phosphoenolpyruvate-forming) (ENO), EC 4.2.1.11
   2-Phospho-D-glycerate-c0 ⇌ H2O-c0 + Phosphoenolpyruvate-c0  (cytosol)
   Genes: NZ_KI912532_1_2787620_2786340

2. 3-Phospho-D-erythronate hydro-lyase (rxn02936_c0), EC 4.2.1.11
   3-Phospho-D-erythronate ⇌ H2O-c0 + Phosphoenol-4-deoxy-3-tetrulosonate  (cytosol)
   Genes: NZ_KI912532_1_2787620_2786340

3. ATP:pyruvate 2-O-phosphotransferase (PYK), EC 2.7.1.40
   H+-c0 + ADP-c0 + Phosphoenolpyruvate-c0 → Pyruvate-c0 + ATP-c0  (cytosol)
   Genes: NZ_KI912532_1_320533_321948

4. GTP:pyruvate 2-O-phosphotransferase (GTPOPm), EC 2.7.1.40
   H+-c0 + Phosphoenolpyruvate-c0 + GDP-c0 → Pyruvate-c0 + GTP-c0  (cytosol)
   Genes: NZ_KI912532_1_320533_321948

5. CTP:pyruvate 2-O-phosphotransferase (PYK4), EC 2.7.1.40
   H+-c0 + Phosphoenolpyruvate-c0 + CDP-c0 → Pyruvate-c0 + CTP-c0  (cytosol)
   Genes: NZ_KI912532_1_320533_321948

6. UTP:pyruvate 2-O-phosphotransferase (PYK2), EC 2.7.1.40
   H+-c0 + UDP-c0 + Phosphoenolpyruvate-c0 → Pyruvate-c0 + UTP-c0  (cytosol)
   Genes: NZ_KI912532_1_320533_321948

7. ITP:pyruvate 2-O-phosphotransferase (PYK5), EC 2.7.1.40
   H+-c0 + Phosphoenolpyruvate-c0 + IDP-c0 → Pyruvate-c0 + ITP-c0  (cytosol)
   Genes: NZ_KI912532_1_320533_321948

8. dATP:pyruvate 2-O-phosphotransferase (DAPOP), EC 2.7.1.40
   H+-c0 + Phosphoenolpyruvate-c0 + dADP-c0 → Pyruvate-c0 + dATP-c0  (cytosol)
   Genes: NZ_KI912532_1_320533_321948

9. dGTP:pyruvate 2-O-phosphotransferase (AGPOP), EC 2.7.1.40
   H+-c0 + Phosphoenolpyruvate-c0 + dGDP-c0 → Pyruvate-c0 + dGTP-c0  (cytosol)
   Genes: NZ_KI912532_1_320533_321948

10. NTP:pyruvate O2-phosphotransferase (rxn01667_c0), EC 2.7.1.40
   H+-c0 + Phosphoenolpyruvate-c0 + NDP → Pyruvate-c0 + NTP  (cytosol)
   Genes: NZ_KI912532_1_320533_321948

11. 2-Phospho-D-glycerate 2,3-phosphomutase (PGM), EC 5.4.2.12
   2-Phospho-D-glycerate-c0 ⇌ 3-Phosphoglycerate-c0  (cytosol)
   Genes: NZ_KI912532_1_602523_600925

12. Ribulose Phosphate 3 Epimerase (rxn33862_c0), EC 5.1.3.1
   L-ribulose-5-phosphate-c0 ⇌ L-Xylulose 5-phosphate-c0  (cytosol)
   Genes: NZ_KI912532_1_1704640_1705329

13. D-ribose-5-phosphate aldose-ketose-isomerase (rxn00777_c0), EC 5.3.1.6
   ribose-5-phosphate ⇌ D-Ribulose5-phosphate-c0  (cytosol)
   Genes: NZ_KI912532_1_293822_293160

14. D-Ribulose-5-phosphate 3-epimerase (RPE), EC 5.1.3.1
   D-Ribulose5-phosphate-c0 ⇌ D-Xylulose5-phosphate-c0  (cytosol)
   Genes: NZ_KI912532_1_1704640_1705329

15. D-Fructose 6-phosphate:D-glyceraldehyde-3-phosphate glycolaldehyde transferase (rxn00785_c0), EC 2.2.1.1
   D-fructose-6-phosphate + Glyceraldehyde3-phosphate-c0 ⇌ D-Xylulose5-phosphate-c0 + D-Erythrose4-phosphate-c0  (cytosol)
   Genes: NZ_KI912532_1_315123_317075

16. sedoheptulose-7-phosphate:D-glyceraldehyde-3-phosphate glyceronetransferase (rxn01333_c0), EC 2.2.1.2
   Glyceraldehyde3-phosphate-c0 + Sedoheptulose7-phosphate-c0 ⇌ D-fructose-6-phosphate + D-Erythrose4-phosphate-c0  (cytosol)

17. beta-D-Fructose 6-phosphate:D-glyceraldehyde-3-phosphate glycolaldehyde transferase (rxn15271_c0), EC 2.2.1.1
   Glyceraldehyde3-phosphate-c0 + beta-D-Fructose 6-phosphate-c0 ⇌ D-Xylulose5-phosphate-c0 + D-Erythrose4-phosphate-c0  (cytosol)
   Genes: NZ_KI912532_1_315123_317075

18. Sedoheptulose-7-phosphate:D-glyceraldehyde-3-phosphate glycolaldehyde transferase (rxn01200_c0), EC 2.2.1.1
   Glyceraldehyde3-phosphate-c0 + Sedoheptulose7-phosphate-c0 ⇌ ribose-5-phosphate + D-Xylulose5-phosphate-c0  (cytosol)
   Genes: NZ_KI912532_1_315123_317075

19. sedoheptulose-7-phosphate:D-glyceraldehyde-3-phosphate glycolaldehydetransferase (rxn04443_c0), EC 2.2.1.1
   ribose-5-phosphate + Aminofructose 6-phosphate ⇌ Sedoheptulose7-phosphate-c0 + Iminoerythrose 4-phosphate  (cytosol)
   Genes: NZ_KI912532_1_315123_317075

20. sedoheptulose-7-phosphate:D-glyceraldehyde-3-phosphate glycolaldehydetransferase (rxn15630_c0), EC 2.2.1.1
   Aminofructose 6-phosphate + alpha-D-Ribose 5-phosphate-c0 ⇌ Sedoheptulose7-phosphate-c0 + Iminoerythrose 4-phosphate  (cytosol)
   Genes: NZ_KI912532_1_315123_317075

21. D-Sedoheptulose-7-phosphate:thiamin diphosphate glycolaldehydetransferase (rxn04678_c0), EC 2.2.1.1
   TPP-c0 + Sedoheptulose7-phosphate-c0 ⇌ ribose-5-phosphate + 2-(1,2-Dihydroxyethyl)-TPP  (cytosol)
   Genes: NZ_KI912532_1_315123_317075

22. D-xylulose-5-phosphate:thiamin diphosphate glycolaldehydetransferase (rxn04676_c0), EC 2.2.1.1
   TPP-c0 + D-Xylulose5-phosphate-c0 ⇌ Glyceraldehyde3-phosphate-c0 + 2-(1,2-Dihydroxyethyl)-TPP  (cytosol)
   Genes: NZ_KI912532_1_315123_317075

23. D-Sedoheptulose-7-phosphate:thiamin diphosphate glycolaldehydetransferase (rxn15640_c0), EC 2.2.1.1
   TPP-c0 + Sedoheptulose7-phosphate-c0 ⇌ 2-(1,2-Dihydroxyethyl)-TPP + alpha-D-Ribose 5-phosphate-c0  (cytosol)
   Genes: NZ_KI912532_1_315123_317075

24. D-ribose-5-phosphate aldose-ketose-isomerase (rxn15114_c0), EC 5.3.1.6
   alpha-D-Ribose 5-phosphate-c0 ⇌ D-Ribulose5-phosphate-c0  (cytosol)
   Genes: NZ_KI912532_1_293822_293160

25. Sedoheptulose-7-phosphate:D-glyceraldehyde-3-phosphate glycolaldehyde transferase (rxn15228_c0), EC 2.2.1.1
   Glyceraldehyde3-phosphate-c0 + Sedoheptulose7-phosphate-c0 ⇌ D-Xylulose5-phosphate-c0 + alpha-D-Ribose 5-phosphate-c0  (cytosol)
   Genes: NZ_KI912532_1_315123_317075

Genes: NZ_KI912532_1_320533_321948, NZ_KI912532_1_2787620_2786340, NZ_KI912532_1_293822_293160, NZ_KI912532_1_315123_317075, NZ_KI912532_1_602523_600925, NZ_KI912532_1_1704640_1705329